Cardiolipin Biosynthesis CL(a-13:0/i-22:0/i-20:0/a-15:0) (SMP0048730, PW049638)

Organism: Homo sapiens
Category: Disease

Description
Cardiolipin (CL) is an important component of the inner mitochondrial membrane where it constitutes about 20% of the total lipid composition. It is essential for the optimal function of numerous enzymes that are involved in mitochondrial energy metabolism. (Wikipedia) Cardiolipin biosynthesis occurs mainly in the mitochondria, but there also exists an alternative synthesis route for CDP-diacylglycerol that takes place in the endoplasmic reticulum. This second route may supplement this pathway. All membrane-localized enzymes are coloured dark green in the image. First, dihydroxyacetone phosphate (or glycerone phosphate) from glycolysis is used by the cytosolic enzyme glycerol-3-phosphate dehydrogenase [NAD(+)] to synthesize sn-glycerol 3-phosphate. Second, the mitochondrial outer membrane enzyme glycerol-3-phosphate acyltransferase esterifies an acyl-group to the sn-1 position of sn-glycerol 3-phosphate to form 1-acyl-sn-glycerol 3-phosphate (lysophosphatidic acid or LPA). Third, the enzyme 1-acyl-sn-glycerol-3-phosphate acyltransferase converts LPA into phosphatidic acid (PA or 1,2-diacyl-sn-glycerol 3-phosphate) by esterifying an acyl-group to the sn-2 position of the glycerol backbone. PA is then transferred to the inner mitochondrial membrane to continue cardiolipin synthesis. Fourth, magnesium-dependent phosphatidate cytidylyltransferase catalyzes the conversion of PA into CDP-diacylglycerol. Fifth, CDP-diacylglycerol--glycerol-3-phosphate 3-phosphatidyltransferase synthesizes phosphatidylglycerophosphate (PGP). Sixth, phosphatidylglycerophosphatase and protein-tyrosine phosphatase dephosphorylates PGP to form phosphatidylglycerol (PG). Last, cardiolipin synthase catalyzes the synthesis of cardiolipin by transferring a phosphatidyl group from a second CDP-diacylglycerol to PG. It requires a divalent metal cation cofactor. Newly synthesized cardiolipins undergo remodeling, a process carried out by the enzyme tafazzin. A mutated tafazzin gene disrupts this post-synthetic remodeling and causes Barth syndrome (BTHS), an X-linked human disease (PMID: 16973164). BTHS patients seem to lack acyl specificity and consequently, many potential cardiolipin species can exist (PMID: 16226238).

Proteins
Phosphatidate cytidylyltransferase 2 (CDS2, O95674); Cardiolipin synthase (CRLS1, Q9UJA2); CDP-diacylglycerol--glycerol-3-phosphate 3-phosphatidyltransferase, mitochondrial (PGS1, Q32NB8); Glycerol-3-phosphate acyltransferase 1, mitochondrial (GPAM, Q9HCL2); Glycerol-3-phosphate dehydrogenase [NAD(+)], cytoplasmic (GPD1, P21695); Phosphatidylglycerophosphatase and protein-tyrosine phosphatase 1 (PTPMT1, Q8WUK0); 1-acyl-sn-glycerol-3-phosphate acyltransferase epsilon (AGPAT5, Q9NUQ2)

Metabolites
Anteisotridecanoyl-CoA; CDP-DG(a-13:0/i-22:0); CDP-DG(i-20:0/a-15:0); CL(a-13:0/i-22:0/i-20:0/a-15:0); Coenzyme A; Cytidine monophosphate; Cytidine triphosphate; Dihydroxyacetone phosphate; Glycerol 3-phosphate; Hydrogen Ion; Isodocosanoyl-CoA; LPA(a-13:0/0:0); NAD; NADH; PA(a-13:0/i-22:0); PG(a-13:0/i-22:0); PGP(a-13:0/i-22:0); Phosphate; Pyrophosphate; Water

Reactions
1. NADH + Dihydroxyacetone phosphate + Hydrogen Ion => NAD + Glycerol 3-phosphate; enzyme: Glycerol-3-phosphate dehydrogenase [NAD(+)], cytoplasmic (GPD1)
2. Anteisotridecanoyl-CoA + Glycerol 3-phosphate => Coenzyme A + LPA(a-13:0/0:0); enzyme: Glycerol-3-phosphate acyltransferase 1, mitochondrial (GPAM)
3. LPA(a-13:0/0:0) + Isodocosanoyl-CoA => Coenzyme A + PA(a-13:0/i-22:0); enzyme: 1-acyl-sn-glycerol-3-phosphate acyltransferase epsilon (AGPAT5)
4. Cytidine triphosphate + PA(a-13:0/i-22:0) => CDP-DG(a-13:0/i-22:0) + Pyrophosphate; enzyme: Phosphatidate cytidylyltransferase 2 (CDS2); EC 2.7.7.41
5. CDP-DG(a-13:0/i-22:0) + Glycerol 3-phosphate => PGP(a-13:0/i-22:0) + Cytidine monophosphate; enzyme: CDP-diacylglycerol--glycerol-3-phosphate 3-phosphatidyltransferase, mitochondrial (PGS1); EC 2.7.8.5
6. PGP(a-13:0/i-22:0) + Water => PG(a-13:0/i-22:0) + Phosphate; enzyme: Phosphatidylglycerophosphatase and protein-tyrosine phosphatase 1 (PTPMT1)
7. CDP-DG(i-20:0/a-15:0) + PG(a-13:0/i-22:0) => Cytidine monophosphate + CL(a-13:0/i-22:0/i-20:0/a-15:0); enzyme: Cardiolipin synthase (CRLS1)

Linked pathways
Glycolysis via Dihydroxyacetone phosphate

References
PMID 16678169, PMID 21173190, PMID 22409430, PMID 18238778, PMID 16460752, PMID 24549054, PMID 7772607, PMID 14702039, PMID 17974005